A KEGG organism pathway
Organism: Bifidobacterium animalis subsp. lactis V9 (Prokaryotes > Bacteria > Actinomycetota > Bifidobacterium)
Derived from the reference map by orthology, which does not show that the pathway is active here.

## Reaction sequence 1
(1) Pyruvate => (S)-2-Acetolactate. (S)-2-Acetolactate + CO2 <=> 2 Pyruvate (R00226, EC 2.2.1.6). Catalysed by acetolactate synthase I/II/III large subunit: BalV_0269; acetolactate synthase I/III small subunit: ilvH (BalV_0268).
(2) (S)-2-Acetolactate <=> 3-Hydroxy-3-methyl-2-oxobutanoic acid (R05071, EC 1.1.1.86). Catalysed by ketol-acid reductoisomerase: BalV_0144.
(3) 3-Hydroxy-3-methyl-2-oxobutanoic acid <=> (R)-2,3-Dihydroxy-3-methylbutanoate. (R)-2,3-Dihydroxy-3-methylbutanoate + NADP+ <=> 3-Hydroxy-3-methyl-2-oxobutanoic acid + NADPH + H+ (R04440, EC 1.1.1.86). Catalysed by ketol-acid reductoisomerase: BalV_0144.
Alternative to steps 2-3: (S)-2-Acetolactate => (R)-2,3-Dihydroxy-3-methylbutanoate. (R)-2,3-Dihydroxy-3-methylbutanoate + NADP+ <=> (S)-2-Acetolactate + NADPH + H+ (R04439, EC 1.1.1.86). Catalysed by ketol-acid reductoisomerase: BalV_0144.
(4) (R)-2,3-Dihydroxy-3-methylbutanoate => 3-Methyl-2-oxobutanoic acid. (R)-2,3-Dihydroxy-3-methylbutanoate <=> 3-Methyl-2-oxobutanoic acid + H2O (R04441, EC 4.2.1.9). Catalysed by dihydroxy-acid dehydratase: BalV_0606.
(5) 3-Methyl-2-oxobutanoic acid => L-Valine. L-Valine + 2-Oxoglutarate <=> 3-Methyl-2-oxobutanoic acid + L-Glutamate (R01214, EC 2.6.1.42). Catalysed by branched-chain amino acid aminotransferase: BalV_0863.
(6) New starting compound: 2-Oxobutanoate => (S)-2-Aceto-2-hydroxybutanoate. Pyruvate + 2-Oxobutanoate <=> (S)-2-Aceto-2-hydroxybutanoate + CO2 (R08648, EC 2.2.1.6). Catalysed by acetolactate synthase I/II/III large subunit: BalV_0269; acetolactate synthase I/III small subunit: ilvH.
(7) (S)-2-Aceto-2-hydroxybutanoate <=> (R)-3-Hydroxy-3-methyl-2-oxopentanoate (R05069, EC 1.1.1.86). Catalysed by ketol-acid reductoisomerase: BalV_0144.
(8) (R)-3-Hydroxy-3-methyl-2-oxopentanoate <=> (R)-2,3-Dihydroxy-3-methylpentanoate. (R)-2,3-Dihydroxy-3-methylpentanoate + NADP+ <=> (R)-3-Hydroxy-3-methyl-2-oxopentanoate + NADPH + H+ (R05068, EC 1.1.1.86). Catalysed by ketol-acid reductoisomerase: BalV_0144.
(9) (R)-2,3-Dihydroxy-3-methylpentanoate => (S)-3-Methyl-2-oxopentanoic acid. (R)-2,3-Dihydroxy-3-methylpentanoate <=> (S)-3-Methyl-2-oxopentanoic acid + H2O (R05070, EC 4.2.1.9). Catalysed by dihydroxy-acid dehydratase: BalV_0606.
(10) (S)-3-Methyl-2-oxopentanoic acid => L-Isoleucine. L-Isoleucine + 2-Oxoglutarate <=> (S)-3-Methyl-2-oxopentanoic acid + L-Glutamate (R02199, EC 2.6.1.42). Catalysed by branched-chain amino acid aminotransferase: BalV_0863.

## Reaction sequence 2
(1) 3-Methyl-2-oxobutanoic acid + Acetyl-CoA => alpha-Isopropylmalate. alpha-Isopropylmalate + CoA <=> Acetyl-CoA + 3-Methyl-2-oxobutanoic acid + H2O (R01213, EC 2.3.3.13). Catalysed by 2-isopropylmalate synthase: BalV_0212.
(2) alpha-Isopropylmalate <=> (2R,3S)-3-Isopropylmalate. alpha-Isopropylmalate <=> 2-Isopropylmaleate + H2O (R03968, EC 4.2.1.33). Catalysed by 3-isopropylmalate/(R)-2-methylmalate dehydratase large subunit: BalV_0234; 3-isopropylmalate/(R)-2-methylmalate dehydratase small subunit: BalV_0235. Then: (2R,3S)-3-Isopropylmalate <=> 2-Isopropylmaleate + H2O (R04001, EC 4.2.1.33). Catalysed by 3-isopropylmalate/(R)-2-methylmalate dehydratase large subunit: BalV_0234; 3-isopropylmalate/(R)-2-methylmalate dehydratase small subunit: BalV_0235.
(3) (2R,3S)-3-Isopropylmalate => 4-Methyl-2-oxopentanoate. (2R,3S)-3-Isopropylmalate + NAD+ <=> (2S)-2-Isopropyl-3-oxosuccinate + NADH + H+ (R04426, EC 1.1.1.85). Catalysed by 3-isopropylmalate dehydrogenase: BalV_1319. Then: 4-Methyl-2-oxopentanoate + CO2 <=> (2S)-2-Isopropyl-3-oxosuccinate (R01652). Non-enzymatic.

## Reaction sequence 3 (genes listed for only part of it)
(1) Pyruvate => (R)-2-Methylmalate. Reaction R07399. No gene is listed for this step.
(2) (R)-2-Methylmalate => 2-Methylmaleate. (R)-2-Methylmalate <=> 2-Methylmaleate + H2O (R03896, EC 4.2.1.35). Catalysed by 3-isopropylmalate/(R)-2-methylmalate dehydratase large subunit: BalV_0234; 3-isopropylmalate/(R)-2-methylmalate dehydratase small subunit: BalV_0235.
(3) 2-Methylmaleate => D-erythro-3-Methylmalate. 2-Methylmaleate + H2O <=> D-erythro-3-Methylmalate (R03898, EC 4.2.1.35). Catalysed by 3-isopropylmalate/(R)-2-methylmalate dehydratase large subunit: BalV_0234; 3-isopropylmalate/(R)-2-methylmalate dehydratase small subunit: BalV_0235.
(4) D-erythro-3-Methylmalate => 2-Oxobutanoate. 2-Oxobutanoate + CO2 + NADH + H+ <=> D-erythro-3-Methylmalate + NAD+ (R00994, EC 1.1.1.85). Catalysed by 3-isopropylmalate dehydrogenase: BalV_1319.

## Further reactions
L-Threonine => 2-Oxobutanoate. L-Threonine <=> 2-Oxobutanoate + Ammonia (R00996, EC 4.3.1.19). Catalysed by threonine dehydratase: BalV_1534.
3-Methyl-2-oxobutanoic acid <=> L-Valine. L-Valine + Pyruvate <=> 3-Methyl-2-oxobutanoic acid + L-Alanine (R01215, EC 2.6.1.66). Catalysed by alanine-synthesizing transaminase: BalV_0668, BalV_0813.
L-Leucine <=> 4-Methyl-2-oxopentanoate. L-Leucine + 2-Oxoglutarate <=> 4-Methyl-2-oxopentanoate + L-Glutamate (R01090, EC 2.6.1.42). Catalysed by branched-chain amino acid aminotransferase: BalV_0863.

This pathway is Valine, leucine and isoleucine biosynthesis - Bifidobacterium animalis subsp. lactis V9.
KEGG pathway blv00290
Class: Metabolism > Amino acid metabolism

## Modules complete in this genome
Valine/isoleucine biosynthesis, pyruvate => valine / 2-oxobutanoate => isoleucine (M00019)
Isoleucine biosynthesis, threonine => 2-oxobutanoate => isoleucine (M00570)
Leucine biosynthesis, 2-oxoisovalerate => 2-oxoisocaproate (M00432)
